Pyrimidine metabolism in an organism or community that the file does not name
Subsystem of Cellulomonas_SEED_model (itsamit/GCM), a genome-scale metabolic model of an organism or community that the file does not name. It holds 40 reactions and 36 genes.
The model file names no subsystems; reactions are grouped by the subsystem or pathway that their identifiers have in BiGG, VMH, KEGG or MetaCyc, so a group may be only a fragment of its pathway.

1. ATP:CMP phosphotransferase (rxn00364_c0), EC 2.7.4.14, 2.7.4.25
   ATP + CMP + H+ <=> ADP + CDP  (cytosol_0)
   Genes: fig|6666666.1000126.peg.998

2. 2'-Deoxycytidine diphosphate:oxidized-thioredoxin 2'-oxidoreductase (rxn06076_c0), EC 1.17.4.1
   CDP + trdrd => H2O + dCDP + trdox  (cytosol_0)
   Genes: fig|6666666.1000126.peg.2470 and fig|6666666.1000126.peg.2468 and (fig|6666666.1000126.peg.2471 or fig|6666666.1000126.peg.246)

3. ATP dCDP phosphotransferase (rxn01673_c0), EC 2.7.4.6
   ATP + dCDP <=> ADP + dCTP  (cytosol_0)
   Genes: fig|6666666.1000126.peg.551

4. dCTP aminohydrolase (dUMP-forming) (rxn05059_c0), EC 3.5.4.30
   2 H2O + dCTP <=> PPi + NH3 + H+ + dUMP  (cytosol_0)
   Genes: fig|6666666.1000126.peg.104

5. ATP:deoxyuridine 5'-phosphotransferase (rxn01518_c0), EC 2.7.1.21
   ATP + Deoxyuridine <=> ADP + H+ + dUMP  (cytosol_0)
   Genes: fig|6666666.1000126.peg.1194

6. ATP dUMP phosphotransferase (rxn01517_c0), EC 2.7.4.4, 2.7.4.9
   ATP + H+ + dUMP <=> ADP + dUDP  (cytosol_0)
   Genes: fig|6666666.1000126.peg.579 or fig|6666666.1000126.peg.912

7. ATP dUDP phosphotransferase (rxn01678_c0), EC 2.7.4.6
   ATP + dUDP <=> ADP + dUTP  (cytosol_0)
   Genes: fig|6666666.1000126.peg.551

8. dUTP nucleotidohydrolase (rxn01519_c0), EC 3.6.1.19, 3.6.1.23
   H2O + dUTP => PPi + 2 H+ + dUMP  (cytosol_0)
   Genes: fig|6666666.1000126.peg.1188 or fig|6666666.1000126.peg.840

9. 2 Deoxyuridine 5 monophosphate phosphohydrolase (rxn01521_c0), EC 3.1.3.5
   H2O + dUMP => Phosphate + Deoxyuridine  (cytosol_0)
   Genes: fig|6666666.1000126.peg.727

10. deoxyuridine:orthophosphate 2-deoxy-D-ribosyltransferase (rxn01799_c0), EC 2.4.2.1, 2.4.2.23, 2.4.2.3
   Phosphate + Deoxyuridine <=> Uracil + deoxyribose-1-phosphate  (cytosol_0)
   Genes: fig|6666666.1000126.peg.110 or fig|6666666.1000126.peg.105

11. UMP diphosphate phospho alpha D ribosyltransferase (rxn00711_c0), EC 2.4.2.9
   Uracil + PRPP => PPi + H+ + UMP  (cytosol_0)
   Genes: fig|6666666.1000126.peg.2433 and fig|6666666.1000126.peg.904

12. Uridine 5'-monophosphate phosphohydrolase (rxn00708_c0), EC 3.1.3.5
   H2O + UMP => Phosphate + Uridine  (cytosol_0)
   Genes: fig|6666666.1000126.peg.727

13. Uridine phosphate alpha D ribosyltransferase (rxn01366_c0), EC 2.4.2.2, 2.4.2.3
   Phosphate + Uridine <=> Uracil + Ribose  (cytosol_0)
   Genes: fig|6666666.1000126.peg.105

14. Cytidine:orthophosphate alpha-D-ribosyltransferase (rxn01648_c0), EC 2.4.2.2
   Phosphate + Cytidine <=> Cytosine + Ribose  (cytosol_0)
   Genes: fig|6666666.1000126.peg.105

15. ATP UMP phosphotransferase (rxn00119_c0), EC 2.7.4.14, 2.7.4.22, 2.7.4.4
   ATP + H+ + UMP <=> ADP + UDP  (cytosol_0)
   Genes: fig|6666666.1000126.peg.579 or fig|6666666.1000126.peg.1931 or fig|6666666.1000126.peg.476 or fig|6666666.1000126.peg.912

16. 5,10-Methylenetetrahydrofolate:dUMP C-methyltransferase (rxn01520_c0), EC 2.1.1.45
   5-10-Methylenetetrahydrofolate + dUMP => dTMP + Dihydrofolate  (cytosol_0)
   Genes: fig|6666666.1000126.peg.613

17. Thymidylate 5'-phosphohydrolase (rxn01145_c0), EC 3.1.3.35, 3.1.3.5
   H2O + dTMP => Phosphate + Thymidine  (cytosol_0)
   Genes: fig|6666666.1000126.peg.727

18. ATP:thymidine 5'-phosphotransferase (rxn01143_c0), EC 2.7.1.21
   ATP + Thymidine <=> ADP + H+ + dTMP  (cytosol_0)
   Genes: fig|6666666.1000126.peg.1194

19. ATP:dTMP phosphotransferase (rxn01513_c0), EC 2.7.4.12, 2.7.4.13, 2.7.4.9
   ATP + H+ + dTMP <=> ADP + dTDP  (cytosol_0)
   Genes: fig|6666666.1000126.peg.3213

20. ATP dTDP phosphotransferase (rxn01512_c0), EC 2.7.4.6
   ATP + dTDP <=> ADP + TTP  (cytosol_0)
   Genes: fig|6666666.1000126.peg.551

21. ATP dCMP phosphotransferase (rxn01219_c0), EC 2.7.4.14, 2.7.4.25
   ATP + H+ + dCMP <=> ADP + dCDP  (cytosol_0)
   Genes: fig|6666666.1000126.peg.998

22. NADPH oxidized thioredoxin oxidoreductase (rxn05289_c0), EC 1.6.4.5, 1.8.1.9
   NADPH + H+ + trdox <=> NADP + trdrd  (cytosol_0)
   Genes: fig|6666666.1000126.peg.2848 or fig|6666666.1000126.peg.2877 or fig|6666666.1000126.peg.1391

23. 2 Deoxyuridine 5 triphosphate oxydized thioredoxin 2 oxidoreductase (rxn05235_c0), EC 1.17.4.2
   CTP + trdrd => H2O + dCTP + trdox  (cytosol_0)
   Genes: fig|6666666.1000126.peg.2089

24. 2 Deoxyuridine 5 triphosphate oxydized thioredoxin 2 oxidoreductase (rxn05236_c0), EC 1.17.4.2
   UTP + trdrd => H2O + dUTP + trdox  (cytosol_0)
   Genes: fig|6666666.1000126.peg.2089

25. 2 Deoxyuridine 5 diphosphate oxidized thioredoxin 2 oxidoreductase (rxn06075_c0), EC 1.17.4.1
   UDP + trdrd => H2O + dUDP + trdox  (cytosol_0)
   Genes: (fig|6666666.1000126.peg.2471 or fig|6666666.1000126.peg.246) and fig|6666666.1000126.peg.2470 and fig|6666666.1000126.peg.2468

26. ATP CDP phosphotransferase (rxn00409_c0), EC 2.7.4.6
   ATP + CDP <=> ADP + CTP  (cytosol_0)
   Genes: fig|6666666.1000126.peg.551

27. UTP:ammonia ligase(ADP-forming) (rxn00410_c0), EC 6.3.4.2
   ATP + NH3 + UTP <=> ADP + Phosphate + CTP + 2 H+  (cytosol_0)
   Genes: fig|6666666.1000126.peg.757 or fig|6666666.1000126.peg.740

28. 2'-Deoxycytidine 5'-monophosphate phosphohydrolase (rxn01218_c0), EC 3.1.3.-, 3.1.3.5
   H2O + dCMP => Phosphate + Deoxycytidine  (cytosol_0)
   Genes: fig|6666666.1000126.peg.727

29. Deoxycytidine aminohydrolase (rxn01800_c0), EC 3.5.4.14, 3.5.4.5
   H2O + H+ + Deoxycytidine => NH3 + Deoxyuridine  (cytosol_0)
   Genes: fig|6666666.1000126.peg.104 or fig|6666666.1000126.peg.2705 or fig|6666666.1000126.peg.1801

30. (S)-Dihydroorotate amidohydrolase (rxn01465_c0), EC 3.5.2.3
   H2O + S-Dihydroorotate <=> H+ + N-Carbamoyl-L-aspartate  (cytosol_0)
   Genes: fig|6666666.1000126.peg.906

31. Cytidine-5'-monophosphate phosphohydrolase (rxn00363_c0), EC 3.1.3.5, 3.1.3.91
   H2O + CMP => Phosphate + Cytidine  (cytosol_0)
   Genes: fig|6666666.1000126.peg.727

32. ITP:cytidine 5'-phosphotransferase (rxn00707_c0), EC 2.7.1.48
   ITP + Cytidine <=> CMP + H+ + IDP  (cytosol_0)
   Genes: fig|6666666.1000126.peg.998

33. Cytidine aminohydrolase (rxn01368_c0), EC 3.5.4.5
   H2O + H+ + Cytidine => NH3 + Uridine  (cytosol_0)
   Genes: fig|6666666.1000126.peg.104 or fig|6666666.1000126.peg.2705 or fig|6666666.1000126.peg.1801

34. hydrogen carbonate L glutamine amido ligase ADP forming carbamate phosphorylating (rxn00414_c0), EC 6.3.5.5
   H2O + 2 ATP + L-Glutamine + H2CO3 => 2 ADP + Phosphate + L-Glutamate + 2 H+ + Carbamoylphosphate  (cytosol_0)
   Genes: fig|6666666.1000126.peg.908 and fig|6666666.1000126.peg.909

35. Carbamoyl-phosphate:L-aspartate carbamoyltransferase (rxn01018_c0), EC 2.1.3.2
   L-Aspartate + Carbamoylphosphate => Phosphate + H+ + N-Carbamoyl-L-aspartate  (cytosol_0)
   Genes: fig|6666666.1000126.peg.905

36. ATP UDP phosphotransferase (rxn00117_c0), EC 2.7.4.6
   ATP + UDP <=> ADP + UTP  (cytosol_0)
   Genes: fig|6666666.1000126.peg.551

37. UTP L glutamine amido ligase ADP forming (rxn00412_c0), EC 6.3.4.2
   H2O + ATP + L-Glutamine + UTP => ADP + Phosphate + L-Glutamate + CTP + 2 H+  (cytosol_0)
   Genes: fig|6666666.1000126.peg.757 or fig|6666666.1000126.peg.740

38. S dihydroorotate fumarate oxidoreductase (rxn01360_c0), EC 1.3.3.1, 1.3.98.1
   S-Dihydroorotate + O2 => H2O2 + Orotate  (cytosol_0)
   Genes: unknown gene

39. Orotidine 5 phosphate diphosphate phospho alpha D ribosyl transferase (rxn01362_c0), EC 2.4.2.10
   PRPP + Orotate => PPi + H+ + Orotidylic  (cytosol_0)
   Genes: fig|6666666.1000126.peg.2246 or fig|6666666.1000126.peg.2192

40. orotidine 5 phosphate carboxy lyase UMP forming (rxn00710_c0), EC 4.1.1.23
   H+ + Orotidylic => CO2 + UMP  (cytosol_0)
   Genes: fig|6666666.1000126.peg.910

Genes: fig|6666666.1000126.peg.998, fig|6666666.1000126.peg.551, fig|6666666.1000126.peg.727, fig|6666666.1000126.peg.2089, fig|6666666.1000126.peg.910, fig|6666666.1000126.peg.2246, fig|6666666.1000126.peg.2192, fig|6666666.1000126.peg.906, fig|6666666.1000126.peg.1194, fig|6666666.1000126.peg.2433, fig|6666666.1000126.peg.904, fig|6666666.1000126.peg.757, fig|6666666.1000126.peg.740, fig|6666666.1000126.peg.905, fig|6666666.1000126.peg.908, fig|6666666.1000126.peg.909, fig|6666666.1000126.peg.104, fig|6666666.1000126.peg.105, fig|6666666.1000126.peg.579, fig|6666666.1000126.peg.912, fig|6666666.1000126.peg.2705, fig|6666666.1000126.peg.1801, fig|6666666.1000126.peg.2470, fig|6666666.1000126.peg.2468, fig|6666666.1000126.peg.2471, fig|6666666.1000126.peg.246, fig|6666666.1000126.peg.1931, fig|6666666.1000126.peg.476, fig|6666666.1000126.peg.110, fig|6666666.1000126.peg.1188, fig|6666666.1000126.peg.840, fig|6666666.1000126.peg.3213, fig|6666666.1000126.peg.2848, fig|6666666.1000126.peg.2877, fig|6666666.1000126.peg.1391, fig|6666666.1000126.peg.613